Nucleotide metabolism - Vibrio anguillarum M3
KEGG pathway lag01232
Organism: Vibrio anguillarum M3 (Prokaryotes > Bacteria > other Gammaproteobacteria > Vibrio)
Genes are placed on KEGG's reference pathway by orthology. The organism may not use every step.
Only part of this genome's gene assignments is listed here.
Class: Pathway map

[Deoxyribonucleotide biosynthesis, ADP/GDP/CDP/UDP => dATP/dGTP/dCTP/dUTP (module M00053, complete in this genome)]
(1) ADP => dADP. dADP + Thioredoxin disulfide + H2O <=> Thioredoxin + ADP (R02017, EC 1.17.4.1). Catalysed by ribonucleoside-diphosphate reductase alpha chain: N175_09025; ribonucleoside-diphosphate reductase beta chain: N175_09030.
(2) dADP <=> dATP. ATP + dADP <=> ADP + dATP (R01137, EC 2.7.4.6). Catalysed by nucleoside-diphosphate kinase: ndk (N175_11685).
(3) New starting compound: GDP => dGDP. dGDP + Thioredoxin disulfide + H2O <=> GDP + Thioredoxin (R02019, EC 1.17.4.1). Catalysed by ribonucleoside-diphosphate reductase alpha chain: N175_09025; ribonucleoside-diphosphate reductase beta chain: N175_09030.
(4) dGDP <=> dGTP. ATP + dGDP <=> ADP + dGTP (R01857, EC 2.7.4.6). Catalysed by nucleoside-diphosphate kinase: ndk.
(5) New starting compound: CDP => dCDP. dCDP + Thioredoxin disulfide + H2O <=> Thioredoxin + CDP (R02024, EC 1.17.4.1). Catalysed by ribonucleoside-diphosphate reductase alpha chain: N175_09025; ribonucleoside-diphosphate reductase beta chain: N175_09030.
(6) dCDP <=> dCTP. ATP + dCDP <=> ADP + dCTP (R02326, EC 2.7.4.6). Catalysed by nucleoside-diphosphate kinase: ndk.
(7) New starting compound: UDP <=> dUDP. dUDP + Thioredoxin disulfide + H2O <=> Thioredoxin + UDP (R02018, EC 1.17.4.1). Catalysed by ribonucleoside-diphosphate reductase alpha chain: N175_09025; ribonucleoside-diphosphate reductase beta chain: N175_09030.
(8) dUDP <=> dUTP. ATP + dUDP <=> ADP + dUTP (R02331, EC 2.7.4.6). Catalysed by nucleoside-diphosphate kinase: ndk.

[Guanine ribonucleotide biosynthesis, IMP => GDP,GTP (module M00050, complete in this genome)]
(1) IMP => Xanthosine 5'-phosphate. IMP + NAD+ + H2O <=> Xanthosine 5'-phosphate + NADH + H+ (R01130, EC 1.1.1.205). Catalysed by IMP dehydrogenase: N175_11635.
(2) Xanthosine 5'-phosphate => GMP. ATP + Xanthosine 5'-phosphate + Ammonia <=> AMP + Diphosphate + GMP (R01230, EC 6.3.5.2). Catalysed by GMP synthase (glutamine-hydrolysing): guaA (N175_11630). Alternatively: ATP + Xanthosine 5'-phosphate + L-Glutamine + H2O <=> AMP + Diphosphate + GMP + L-Glutamate (R01231, EC 6.3.5.2). Catalysed by GMP synthase (glutamine-hydrolysing): guaA.
(3) GMP <=> GDP. ATP + GMP <=> ADP + GDP (R00332, EC 2.7.4.8). Catalysed by guanylate kinase: N175_00060.
(4) GDP <=> GTP. ATP + GDP <=> ADP + GTP (R00330, EC 2.7.4.6). Catalysed by nucleoside-diphosphate kinase: ndk.

[Pyrimidine ribonucleotide biosynthesis, UMP => UDP/UTP,CDP/CTP (module M00052, complete in this genome)]
(1) UMP <=> UDP. ATP + UMP <=> ADP + UDP (R00158, EC 2.7.4.22). Catalysed by uridylate kinase: N175_04705.
(2) UDP <=> UTP. ATP + UDP <=> ADP + UTP (R00156, EC 2.7.4.6). Catalysed by nucleoside-diphosphate kinase: ndk.
(3) UTP => CTP. ATP + UTP + Ammonia <=> ADP + Orthophosphate + CTP (R00571, EC 6.3.4.2). Catalysed by CTP synthase: pyrG (N175_03805). Alternatively: ATP + UTP + L-Glutamine + H2O <=> ADP + Orthophosphate + CTP + L-Glutamate (R00573, EC 6.3.4.2). Catalysed by CTP synthase: pyrG.
(4) CTP <=> CDP. ATP + CDP <=> ADP + CTP (R00570, EC 2.7.4.6). Catalysed by nucleoside-diphosphate kinase: ndk.

[Adenine ribonucleotide biosynthesis, IMP => ADP,ATP (module M00049, complete in this genome)]
(1) IMP => N6-(1,2-Dicarboxyethyl)-AMP. GTP + IMP + L-Aspartate <=> GDP + Orthophosphate + N6-(1,2-Dicarboxyethyl)-AMP (R01135, EC 6.3.4.4). Catalysed by adenylosuccinate synthase: N175_02980.
(2) N6-(1,2-Dicarboxyethyl)-AMP => AMP. N6-(1,2-Dicarboxyethyl)-AMP <=> Fumarate + AMP (R01083, EC 4.3.2.2). Catalysed by adenylosuccinate lyase: N175_09570.
(3) AMP <=> ADP. ATP + AMP <=> 2 ADP (R00127, EC 2.7.4.3). Catalysed by adenylate kinase: adk (N175_10660).
(4) ADP <=> ATP. ATP + NDP <=> ADP + Nucleoside triphosphate (R00331, EC 2.7.4.6). Catalysed by nucleoside-diphosphate kinase: ndk.

[Pyrimidine deoxyribonucleotide biosynthesis, UDP => dTTP (module M00938, partly present)]
(1) UDP <=> dUDP. Reaction R02018 (N175_09025, N175_09030), as in step 7 of module M00053.
(2) dUDP <=> dUTP. Reaction R02331 (ndk), as in step 8 of module M00053.
(3) dUTP => dUMP. Reaction R02100.
(4) dUMP => dTMP. dUMP + 5,10-Methylenetetrahydrofolate <=> Dihydrofolate + dTMP (R02101, EC 2.1.1.45). Catalysed by thymidylate synthase: N175_12090.
(5) dTMP => dTDP. ATP + dTMP <=> ADP + dTDP (R02094, EC 2.7.4.9). Catalysed by dTMP kinase: N175_05905.
(6) dTDP <=> dTTP. ATP + dTDP <=> ADP + dTTP (R02093, EC 2.7.4.6). Catalysed by nucleoside-diphosphate kinase: ndk.

[Adenine ribonucleotide degradation, AMP => Urate (module M00958, partly present)]
(1) AMP => IMP. Reaction R00181.
(2) IMP => Inosine. IMP + H2O <=> Inosine + Orthophosphate (R01126, EC 3.1.3.5). Catalysed by 5'-nucleotidase: N175_14890; 5'/3'-nucleotidase: surE (N175_13000); 5'-nucleotidase / UDP-sugar diphosphatase: ushA (N175_05160).
(3) From the substrate of step 1: AMP => Adenosine. AMP + H2O <=> Adenosine + Orthophosphate (R00183, EC 3.1.3.5). Catalysed by 5'-nucleotidase: N175_14890; 5'/3'-nucleotidase: surE; 5'-nucleotidase / UDP-sugar diphosphatase: ushA.
(4) Adenosine => Inosine. Adenosine + H2O <=> Inosine + Ammonia (R01560, EC 3.5.4.4). Catalysed by adenosine deaminase: N175_00315.
(5) Inosine <=> Hypoxanthine. Inosine + Orthophosphate <=> Hypoxanthine + alpha-D-Ribose 1-phosphate (R01863, EC 2.4.2.1). Catalysed by purine-nucleoside phosphorylase: deoD (N175_04285), deoD (N175_17720); purine/pyrimidine-nucleoside phosphorylase: N175_16255.
(6) Hypoxanthine => Xanthine. Reaction R01768 or R01769.
(7) Xanthine => Urate. Reaction R02103 or R02107.

[Guanine ribonucleotide degradation, GMP => Urate (module M00959, partly present)]
(1) GMP => Guanosine. GMP + H2O <=> Guanosine + Orthophosphate (R01227, EC 3.1.3.5). Catalysed by 5'-nucleotidase: N175_14890; 5'/3'-nucleotidase: surE; 5'-nucleotidase / UDP-sugar diphosphatase: ushA.
(2) Guanosine <=> Guanine. Guanosine + Orthophosphate <=> Guanine + alpha-D-Ribose 1-phosphate (R02147, EC 2.4.2.1). Catalysed by purine-nucleoside phosphorylase: deoD; purine/pyrimidine-nucleoside phosphorylase: N175_16255.
(3) Guanine => Xanthine. Reaction R01676.
(4) Xanthine => Urate. Reaction R02103 or R02107.

[Further reactions]
- AMP => Adenine. AMP + H2O <=> Adenine + D-Ribose 5-phosphate (R00182, EC 3.2.2.4). Catalysed by pyrimidine/purine-5'-nucleotide nucleosidase: N175_11120.
- Adenine <=> AMP. AMP + Diphosphate <=> Adenine + 5-Phospho-alpha-D-ribose 1-diphosphate (R00190, EC 2.4.2.7). Catalysed by adenine phosphoribosyltransferase: N175_10265.
- Hypoxanthine => IMP. IMP + Diphosphate <=> Hypoxanthine + 5-Phospho-alpha-D-ribose 1-diphosphate (R01132, EC 2.4.2.8). Catalysed by hypoxanthine phosphoribosyltransferase: N175_12710.
- GMP => IMP. IMP + Ammonia + NADP+ <=> GMP + NADPH + H+ (R01134, EC 1.7.1.7). Catalysed by GMP reductase: N175_15980.
- dGTP => Deoxyguanosine. dGTP + H2O <=> Deoxyguanosine + Triphosphate (R01856, EC 3.1.5.1). Catalysed by dGTPase: N175_05985.
- dGMP => Deoxyguanosine. dGMP + H2O <=> Deoxyguanosine + Orthophosphate (R01968, EC 3.1.3.5, 3.1.3.89). Catalysed by 5'-nucleotidase: N175_14890; 5'/3'-nucleotidase: surE; 5'-deoxynucleotidase: N175_05990; 5'-nucleotidase / UDP-sugar diphosphatase: ushA.
- Deoxyguanosine <=> Guanine. Deoxyguanosine + Orthophosphate <=> Guanine + 2-Deoxy-D-ribose 1-phosphate (R01969, EC 2.4.2.1). Catalysed by purine-nucleoside phosphorylase: deoD.
- Guanine => GMP. GMP + Diphosphate <=> Guanine + 5-Phospho-alpha-D-ribose 1-diphosphate (R01229, EC 2.4.2.22, 2.4.2.8). Catalysed by hypoxanthine phosphoribosyltransferase: N175_12710; xanthine phosphoribosyltransferase: N175_04615.
- dGMP <=> dGDP. ATP + dGMP <=> ADP + dGDP (R02090, EC 2.7.4.8). Catalysed by guanylate kinase: N175_00060.
- CMP => Cytosine. CMP + H2O <=> Cytosine + D-Ribose 5-phosphate (R00510, EC 3.2.2.10). Catalysed by pyrimidine/purine-5'-nucleotide nucleosidase: N175_11120.
- Uracil => UMP. UMP + Diphosphate <=> Uracil + 5-Phospho-alpha-D-ribose 1-diphosphate (R00966, EC 2.4.2.9). Catalysed by uracil phosphoribosyltransferase: upp (N175_04865).
- UMP => Uridine. UMP + H2O <=> Uridine + Orthophosphate (R00963, EC 3.1.3.5, 3.1.3.-). Catalysed by 5'-nucleotidase: N175_14890; 5'/3'-nucleotidase: surE; pyrimidine 5'-nucleotidase: N175_14940; 5'-nucleotidase / UDP-sugar diphosphatase: ushA.
- Uridine => UMP. ATP + Uridine <=> ADP + UMP (R00964, EC 2.7.1.48). Catalysed by uridine kinase: N175_10340.
- UMP => Uracil. UMP + H2O <=> Uracil + D-Ribose 5-phosphate (R12955, EC 3.2.2.10). Catalysed by pyrimidine/purine-5'-nucleotide nucleosidase: N175_11120.
- Uridine => UMP. GTP + Uridine <=> GDP + UMP (R00968, EC 2.7.1.48). Catalysed by uridine kinase: N175_10340.
- Uridine <=> Uracil. Uridine + Orthophosphate <=> Uracil + alpha-D-Ribose 1-phosphate (R01876, EC 2.4.2.2, 2.4.2.3). Catalysed by uridine phosphorylase: N175_10360; purine/pyrimidine-nucleoside phosphorylase: N175_16255.
- CMP => Cytidine. CMP + H2O <=> Cytidine + Orthophosphate (R00511, EC 3.1.3.5, 3.1.3.-). Catalysed by 5'-nucleotidase: N175_14890; 5'/3'-nucleotidase: surE; pyrimidine 5'-nucleotidase: N175_14940; 5'-nucleotidase / UDP-sugar diphosphatase: ushA.
- Cytidine => CMP. ATP + Cytidine <=> ADP + CMP (R00513, EC 2.7.1.48). Catalysed by uridine kinase: N175_10340.
- CMP <=> CDP. ATP + CMP <=> ADP + CDP (R00512, EC 2.7.4.25). Catalysed by CMP/dCMP kinase: N175_09950.
- Cytidine => CMP. GTP + Cytidine <=> GDP + CMP (R00517, EC 2.7.1.48). Catalysed by uridine kinase: N175_10340.
- Cytidine => Uridine. Cytidine + H2O <=> Uridine + Ammonia (R01878, EC 3.5.4.5). Catalysed by cytidine deaminase: N175_07065.
- Cytidine <=> Cytosine. Cytidine + Orthophosphate <=> Cytosine + alpha-D-Ribose 1-phosphate (R02296, EC 2.4.2.2). Catalysed by purine/pyrimidine-nucleoside phosphorylase: N175_16255.
- dCMP => dUMP. dCMP + H2O <=> dUMP + Ammonia (R01663, EC 3.5.4.12). Catalysed by dCMP deaminase: N175_17985.
- dUMP => dUDP. ATP + dUMP <=> ADP + dUDP (R02098, EC 2.7.4.9). Catalysed by dTMP kinase: N175_05905.
- dUMP => Deoxyuridine. dUMP + H2O <=> Deoxyuridine + Orthophosphate (R02102, EC 3.1.3.5, 3.1.3.89, 3.1.3.-). Catalysed by 5'-nucleotidase: N175_14890; 5'/3'-nucleotidase: surE; 5'-deoxynucleotidase: N175_05990; pyrimidine 5'-nucleotidase: N175_14940; 5'-nucleotidase / UDP-sugar diphosphatase: ushA.
- Deoxyuridine => dUMP. ATP + Deoxyuridine <=> ADP + dUMP (R02099, EC 2.7.1.21). Catalysed by thymidine kinase: N175_09325.
- dCMP => Deoxycytidine. dCMP + H2O <=> Deoxycytidine + Orthophosphate (R01664, EC 3.1.3.5, 3.1.3.89, 3.1.3.-). Catalysed by 5'-nucleotidase: N175_14890; 5'/3'-nucleotidase: surE; 5'-deoxynucleotidase: N175_05990; pyrimidine 5'-nucleotidase: N175_14940; 5'-nucleotidase / UDP-sugar diphosphatase: ushA.
- dCMP <=> dCDP. ATP + dCMP <=> ADP + dCDP (R01665, EC 2.7.4.25). Catalysed by CMP/dCMP kinase: N175_09950.
- Deoxycytidine => Deoxyuridine. Deoxycytidine + H2O <=> Deoxyuridine + Ammonia (R02485, EC 3.5.4.5). Catalysed by cytidine deaminase: N175_07065.
- dTMP => Thymidine. dTMP + H2O <=> Thymidine + Orthophosphate (R01569, EC 3.1.3.5, 3.1.3.89, 3.1.3.-). Catalysed by 5'-nucleotidase: N175_14890; 5'/3'-nucleotidase: surE; 5'-deoxynucleotidase: N175_05990; pyrimidine 5'-nucleotidase: N175_14940; 5'-nucleotidase / UDP-sugar diphosphatase: ushA.
- Thymidine => dTMP. ATP + Thymidine <=> ADP + dTMP (R01567, EC 2.7.1.21). Catalysed by thymidine kinase: N175_09325.
- dTMP => Thymine. dTMP + H2O <=> Thymine + 2-Deoxy-D-ribose 1-phosphate (R12956, EC 3.2.2.10). Catalysed by pyrimidine/purine-5'-nucleotide nucleosidase: N175_11120.
- Thymidine <=> Thymine. Thymidine + Orthophosphate <=> Thymine + 2-Deoxy-D-ribose 1-phosphate (R01570, EC 2.4.2.2, 2.4.2.4). Catalysed by thymidine phosphorylase: N175_04275; purine/pyrimidine-nucleoside phosphorylase: N175_16255.
- dTTP => dTMP. dTTP + H2O <=> dTMP + Diphosphate (R11323, EC 3.6.1.9). Catalysed by nucleoside triphosphate diphosphatase: mazG (N175_03800).
- Inosine <=> IMP. ATP + Inosine <=> ADP + IMP (R01131, EC 2.7.1.73). Catalysed by inosine kinase: N175_09550, N175_15625.
- Adenosine <=> Adenine. Adenosine + Orthophosphate <=> Adenine + alpha-D-Ribose 1-phosphate (R01561, EC 2.4.2.1). Catalysed by purine-nucleoside phosphorylase: deoD; purine/pyrimidine-nucleoside phosphorylase: N175_16255.
- Xanthine => Xanthosine 5'-phosphate. Xanthosine 5'-phosphate + Diphosphate <=> Xanthine + 5-Phospho-alpha-D-ribose 1-diphosphate (R02142, EC 2.4.2.22, 2.4.2.8). Catalysed by hypoxanthine phosphoribosyltransferase: N175_12710; xanthine phosphoribosyltransferase: N175_04615.
- Xanthosine 5'-phosphate => Xanthosine. Xanthosine 5'-phosphate + H2O <=> Xanthosine + Orthophosphate (R02719, EC 3.1.3.5). Catalysed by 5'-nucleotidase: N175_14890; 5'/3'-nucleotidase: surE; 5'-nucleotidase / UDP-sugar diphosphatase: ushA.
- Xanthosine <=> Xanthine. Xanthosine + Orthophosphate <=> Xanthine + alpha-D-Ribose 1-phosphate (R02297, EC 2.4.2.1). Catalysed by purine-nucleoside phosphorylase: deoD; purine/pyrimidine-nucleoside phosphorylase: N175_16255.
- ATP => AMP. ATP + H2O <=> AMP + Diphosphate (R00087, EC 3.6.1.9). Catalysed by nucleoside triphosphate diphosphatase: mazG.
- ATP => dATP. ATP + Formate <=> dATP + CO2 + H2O (R11634, EC 1.1.98.6). Catalysed by ribonucleoside-triphosphate reductase (formate): N175_15105.
- GTP => GMP. GTP + H2O <=> GMP + Diphosphate (R00426, EC 3.6.1.9). Catalysed by nucleoside triphosphate diphosphatase: mazG.
- GTP => dGTP. GTP + Formate <=> dGTP + CO2 + H2O (R11633, EC 1.1.98.6). Catalysed by ribonucleoside-triphosphate reductase (formate): N175_15105.
- UTP => UMP. UTP + H2O <=> UMP + Diphosphate (R00662, EC 3.6.1.9, 3.6.1.-). Catalysed by nucleoside triphosphate diphosphatase: mazG; UTP pyrophosphatase: N175_07190.
- UTP => dUTP. UTP + Formate <=> dUTP + CO2 + H2O (R11635, EC 1.1.98.6). Catalysed by ribonucleoside-triphosphate reductase (formate): N175_15105.
- CTP => CMP. CTP + H2O <=> CMP + Diphosphate (R00515, EC 3.6.1.9). Catalysed by nucleoside triphosphate diphosphatase: mazG.
- CTP => dCTP. CTP + Formate <=> dCTP + CO2 + H2O (R11636, EC 1.1.98.6). Catalysed by ribonucleoside-triphosphate reductase (formate): N175_15105.
- Guanosine <=> GMP. ATP + Guanosine <=> ADP + GMP (R01228, EC 2.7.1.73). Catalysed by inosine kinase: N175_09550, N175_15625.
- XTP => Xanthosine 5'-phosphate. XTP + H2O <=> Xanthosine 5'-phosphate + Diphosphate (R02720, EC 3.6.1.66). Catalysed by XTP/dITP diphosphohydrolase: N175_13600.
- dIDP <=> dITP. ATP + dIDP <=> ADP + dITP (R03530, EC 2.7.4.6). Catalysed by nucleoside-diphosphate kinase: ndk.
- dITP => 2'-Deoxyinosine 5'-phosphate. dITP + H2O <=> 2'-Deoxyinosine 5'-phosphate + Diphosphate (R03531, EC 3.6.1.66). Catalysed by XTP/dITP diphosphohydrolase: N175_13600.
- 2'-Deoxyinosine 5'-phosphate => Deoxyinosine. 2'-Deoxyinosine 5'-phosphate + H2O <=> Deoxyinosine + Orthophosphate (R12958, EC 3.1.3.5, 3.1.3.89). Catalysed by 5'-nucleotidase: N175_14890; 5'/3'-nucleotidase: surE; 5'-deoxynucleotidase: N175_05990; 5'-nucleotidase / UDP-sugar diphosphatase: ushA.
- Deoxyinosine <=> Hypoxanthine. Deoxyinosine + Orthophosphate <=> Hypoxanthine + 2-Deoxy-D-ribose 1-phosphate (R02748, EC 2.4.2.1). Catalysed by purine-nucleoside phosphorylase: deoD.
- XTP => XDP. XTP + H2O <=> XDP + Orthophosphate (R12589, EC 3.6.1.73). Catalysed by inosine/xanthosine triphosphatase: yjjX (N175_11955).
- ITP => IDP. ITP + H2O <=> IDP + Orthophosphate (R00719, EC 3.6.1.73). Catalysed by inosine/xanthosine triphosphatase: yjjX.
- IDP <=> ITP. ATP + IDP <=> ADP + ITP (R00722, EC 2.7.4.6). Catalysed by nucleoside-diphosphate kinase: ndk.
- dAMP <=> dADP. ATP + dAMP <=> ADP + dADP (R01547, EC 2.7.4.3). Catalysed by adenylate kinase: adk.
- dAMP => Deoxyadenosine. dAMP + H2O <=> Deoxyadenosine + Orthophosphate (R02088, EC 3.1.3.5, 3.1.3.89). Catalysed by 5'-nucleotidase: N175_14890; 5'/3'-nucleotidase: surE; 5'-deoxynucleotidase: N175_05990; 5'-nucleotidase / UDP-sugar diphosphatase: ushA.
- Deoxyadenosine => Deoxyinosine. Deoxyadenosine + H2O <=> Deoxyinosine + Ammonia (R02556, EC 3.5.4.4). Catalysed by adenosine deaminase: N175_00315.
- Deoxyadenosine <=> Adenine. Deoxyadenosine + Orthophosphate <=> Adenine + 2-Deoxy-D-ribose 1-phosphate (R02557, EC 2.4.2.1). Catalysed by purine-nucleoside phosphorylase: deoD.

[Modules complete in this genome]
- Adenine ribonucleotide biosynthesis, IMP => ADP,ATP (M00049)
- Guanine ribonucleotide biosynthesis, IMP => GDP,GTP (M00050)
- Pyrimidine ribonucleotide biosynthesis, UMP => UDP/UTP,CDP/CTP (M00052)
- Deoxyribonucleotide biosynthesis, ADP/GDP/CDP/UDP => dATP/dGTP/dCTP/dUTP (M00053)
